One subsystem of HS_578T (SysBioChalmers/EnzymeConstrained_humanModels), a genome-scale metabolic model of Homo sapiens: 74 reactions and 55 genes.

reaction | equation | compartment | EC | gene rule | PMID
HMR_1581 | cholesterol + H+ + NADPH + O2 => 7alpha-hydroxycholesterol + H2O + NADP+ | endoplasmic reticulum | 1.14.13.17 | CYP7A1 | 1591235, 2106520, 7288293
HMR_1584 | 7alpha-hydroxycholesterol + NAD+ => 7alpha-hydroxycholest-4-en-3-one + H+ + NADH | endoplasmic reticulum | 1.1.1.181 | HSD3B7 | -
HMR_1590 | 7alpha-hydroxycholest-4-en-3-one + H+ + NADH + O2 => 7alpha,12alpha-dihydroxycholest-4-en-3-one + H2O + NAD+ | endoplasmic reticulum | 1.14.13.95 | CYP8B1 | -
Cholest-5-Ene-3Beta, 7Alpha-Diol:NAD+ 3-Oxidoreductase Bile Acid Biosynthesis | 25-hydroxycholesterol + NADP+ <=> 7alpha-hydroxycholest-4-en-3-one + H+ + NADPH | endoplasmic reticulum | 1.1.1.181 | HSD3B7 | 12679481
HMR_1585 | 7alpha-hydroxycholesterol + NADP+ => 7alpha-hydroxycholest-4-en-3-one + H+ + NADPH | endoplasmic reticulum | 1.1.1.181 | HSD3B7 | 12679481
HMR_1595 | 7alpha,12alpha-dihydroxycholest-4-en-3-one + H+ + NADPH => 7alpha,12alpha-dihydroxy-5beta-cholestan-3-one + NADP+ | cytosol | 1.3.1.3, 1.3.99.6 | AKR1D1 | 7508385
HMR_1599 | 7alpha,12alpha-dihydroxy-5beta-cholestan-3-one + H+ + NADPH => 5beta-cholestan-3alpha,7alpha,12alpha-triol + NADP+ | cytosol | 1.1.1.50, 1.1.1.213 | AKR1C2 or AKR1C1 or AKR1C3 | 1591235, 3459552
HMR_1624 | 3alpha,7alpha,12alpha-trihydroxy-5beta-cholestanate + ATP + CoA => 25(R)THCA-CoA + AMP + PPi | endoplasmic reticulum | 6.2.1.7 | SLC27A5 | 10198260, 3183523, 8301225
HMR_1625 | 3alpha,7alpha,12alpha-trihydroxy-5beta-cholestanate + ATP + CoA => 25(R)THCA-CoA + AMP + PPi | peroxisome | 6.2.1.7 | SLC27A5 | -
HMR_1632 | 25(R)THCA-CoA => 25(S)THCA-CoA | peroxisome | 5.1.99.4 | AMACR | 11864182, 11060344, 10709654
HMR_1638 | 25(S)THCA-CoA + FADH2 + O2 => 3alpha,7alpha,12alpha-trihydroxy-5beta-cholest-24-enoyl-CoA + FAD + 2 H2O | peroxisome | 1.3.3.6, 1.17.99.- | ACOX3 or ACOX1 | -
HMR_1642 | 3alpha,7alpha,12alpha-trihydroxy-5beta-cholest-24-enoyl-CoA + H2O => (24R,25R)3alpha,7alpha,12alpha,24-tetrahydroxy-5beta-cholestanoyl-CoA | peroxisome | 4.2.1.107 | ACAA1 and EHHADH and HSD17B4 | 8902629
HMR_1646 | (24R,25R)3alpha,7alpha,12alpha,24-tetrahydroxy-5beta-cholestanoyl-CoA + NAD+ => 3alpha,7alpha,12alpha-trihydroxy-5beta-24-oxocholestanoyl-CoA + H+ + NADH | peroxisome | 1.1.1.35, 1.1.1.211 | ACAA1 and EHHADH and HSD17B4 | 11330072
HMR_1652 | 3alpha,7alpha,12alpha-trihydroxy-5beta-24-oxocholestanoyl-CoA + CoA => choloyl-CoA + propanoyl-CoA | peroxisome | 2.3.1.176, 2.3.1.16 | ACAA1 or SCP2 | 1121274, 11356164, 6378901
HMR_1663 | choloyl-CoA + H2O => cholate + CoA + H+ | peroxisome | 3.1.2.27 | ACOT8 | 11454857, 10944470, 10817395, 11673457
Hydroxysteroid (17-Beta) Dehydrogenase 4 | 3alpha,7alpha,12alpha-trihydroxy-5beta-cholest-24-enoyl-CoA + H+ + NADPH + O2 => 3alpha,7alpha,12alpha-trihydroxy-5beta-24-oxocholestanoyl-CoA + H2O + NADP+ | peroxisome | 3.10.1.1 | HSD17B4 | -
HMR_1639 | 25(S)THCA-CoA + O2 => 3alpha,7alpha,12alpha-trihydroxy-5beta-cholest-24-enoyl-CoA + H2O2 | peroxisome | 1.3.3.6, 1.17.99.- | ACOX3 or ACOX1 | 11356170, 8943006
Cholate Coenzyme A Ligase | 3alpha,7alpha,12alpha-trihydroxy-5beta-cholestanate + ATP + CoA => 25(R)THCA-CoA + AMP + PPi | cytosol | 6.2.1.7 | SLC27A5 | 10479480, 10749848, 11980911
Alpha-Methylacyl Coenzyme A Racemase | 25(R)THCA-CoA => 25(S)THCA-CoA | mitochondria | 5.1.99.4 | AMACR | 11864182, 11060344, 10709654
Acyl Coenzyme A Oxidase | 25(S)THCA-CoA + O2 => 3alpha,7alpha,12alpha-trihydroxy-5beta-cholest-24-enoyl-CoA + H2O2 | mitochondria | 1.3.3.6, 1.17.99.- | ACOX3 or ACOX1 | 10709654
Propanoyl Coenzyme A C-Acyltransferase | 3alpha,7alpha,12alpha-trihydroxy-5beta-24-oxocholestanoyl-CoA + CoA => choloyl-CoA + propanoyl-CoA | mitochondria | 2.3.1.176, 2.3.1.16 | ACAA1 or SCP2 | 1121274, 11356164, 6378901
HMR_1662 | choloyl-CoA + H2O => cholate + CoA + H+ | mitochondria | 3.1.2.27 | ACOT8 | 11454857, 10944470, 10817395, 11673457
HMR_3799 | H2O + propanoyl-CoA => CoA + H+ + propanoate | mitochondria | 3.1.2.2 | ACOT7 or ACOT2 | 11013297
HMR_1659 | ATP [cytosol] + choloyl-CoA [cytosol] + H2O [cytosol] => ADP [cytosol] + choloyl-CoA [peroxisome] + H+ [cytosol] + Pi [cytosol] | several | - | IDH3G or PDZD4 or ABCD1 or SLC6A8 or SSR4 or BCAP31 or PLXNB3 or L1CAM | 18619829
HMR_1660 | choloyl-CoA + H2O => cholate + CoA + H+ | cytosol | 3.1.2.27 | ACOT8 | 10884298
UDP-Glucuronosyltransferase (UGT) cytosolic (cholic acid) | cholate + UDP-glucuronate => UDP + Cholic acid-24glucuronide, CA-24G | cytosol | 2.4.1.17 | UGT2A1 | 10529008, 8244999, 21995321, 23756265
HMR_1673 | 7alpha-hydroxycholest-4-en-3-one + H+ + NADPH => 7alpha-hydroxy-5beta-cholestan-3-one + NADP+ | cytosol | 1.3.1.3, 1.3.99.6 | AKR1D1 | 7508385
HMR_1676 | 7alpha-hydroxy-5beta-cholestan-3-one + H+ + NADPH => 5beta-cholestane-3alpha,7alpha-diol + NADP+ | cytosol | 1.1.1.213, 1.1.1.50 | AKR1C2 or AKR1C1 or AKR1C3 | 1554355, 1591235, 3459552
Cholestanetriol 26-Monooxygenase | 5beta-cholestane-3alpha,7alpha-diol + H+ + NADPH + O2 => 5beta-cholestane-3alpha,7alpha,26-triol + H2O + NADP+ | cytosol | 1.14.13.15 | CYP27A1 | 1708392, 2019602, 9660774
HMR_1684 | 3alpha,7alpha-dihydroxy-5beta-cholestan-26-al + H+ + NADH <=> 5beta-cholestane-3alpha,7alpha,26-triol + NAD+ | cytosol | 1.1.1.1 | ADH5 | 5487878, 6338006, 6379302
HMR_1692 | 3alpha,7alpha-dihydroxy-5beta-cholestan-26-al + H2O + NAD+ <=> 3alpha,7alpha-dihydroxy-5beta-cholestanate + 2 H+ + NADH | cytosol | 1.2.1.3 | ALDH3A2 or ALDH1B1 or ALDH9A1 or ALDH7A1 | 11182138, 8155713, 9538213
HMR_1697 | 3alpha,7alpha-dihydroxy-5beta-cholestanate + ATP + CoA => 25(R)DHCA-CoA + AMP + PPi | cytosol | 6.2.1.28, 6.2.1.7 | SLC27A5 | 10479480, 10749848, 11980911
HMR_1699 | 3alpha,7alpha-dihydroxy-5beta-cholestanate + ATP + CoA => 25(R)DHCA-CoA + AMP + PPi | endoplasmic reticulum | 6.2.1.28, 6.2.1.7 | SLC27A5 | 10198260, 12543708, 3183523
HMR_1700 | 3alpha,7alpha-dihydroxy-5beta-cholestanate + ATP + CoA => 25(R)DHCA-CoA + AMP + PPi | peroxisome | 6.2.1.28, 6.2.1.7 | SLC27A5 | 10198260, 12543708, 3183523
HMR_1703 | 25(R)DHCA-CoA <=> 25(S)DHCA-CoA | peroxisome | 5.1.99.4 | AMACR | 7649182, 11060344, 10655068
Alpha-Methylacyl Coenzyme A Racemase (Reductase) | 25(R)DHCA-CoA + 0.5 O2 => 3alpha,7alpha-dihydroxy-5beta-cholest-24-enoyl-CoA + H2O | peroxisome | 5.1.99.4 | AMACR | -
3Alpha, 7Alpha, 12Alpha-Trihydroxy-5Beta-Cholest-24-Enoyl Coenzyme A Hydratase | 3alpha,7alpha-dihydroxy-5beta-cholest-24-enoyl-CoA + H2O => (24R,25R)3alpha,7alpha,24-trihydroxy-5beta-cholestanoyl-CoA | peroxisome | 4.2.1.107 | ACAA1 and EHHADH and HSD17B4 | 8902629
HMR_1708 | (24R,25R)3alpha,7alpha,24-trihydroxy-5beta-cholestanoyl-CoA + NAD+ => 3alpha,7alpha-dihydroxy-24-oxo-5beta-cholestanoyl coa + H+ + NADH | peroxisome | 4.2.1.107 | ACAA1 and EHHADH and HSD17B4 | 8902629
HMR_1710 | 3alpha,7alpha-dihydroxy-24-oxo-5beta-cholestanoyl coa + CoA => chenodeoxycholoyl-CoA + propanoyl-CoA | peroxisome | 2.3.1.176, 2.3.1.154 | ACAA1 or SCP2 | 1703300, 10706581
Hydroxysteroid (17-Beta) Dehydrogenase 4 | (24R,25R)3alpha,7alpha,24-trihydroxy-5beta-cholestanoyl-CoA + 2 H+ + 2 NADPH + O2 => 3alpha,7alpha-dihydroxy-5beta-cholest-24-enoyl-CoA + 3 H2O + 2 NADP+ | peroxisome | - | HSD17B4 | -
Peroxisomal Thiolase 2 | 7 3alpha,7alpha-dihydroxy-5beta-cholest-24-enoyl-CoA + 3 CO2 + 8 CoA + 2 H2O => 8 propanoyl-CoA + 7 Chenodeoxyglycocholoyl Coenzyme A | peroxisome | 2.7.7.4 | SCP2 | 1703300
Propionyl Coenzyme A C2-Trimethyltridecanoyltransferase | 25(R)DHCA-CoA + CoA + O2 => chenodeoxycholoyl-CoA + H2O + propanoyl-CoA | peroxisome | 2.3.1.154 | SCP2 | 10706581
HMR_1718 | chenodeoxycholoyl-CoA + H2O => chenodiol + CoA + H+ | cytosol | 3.1.2.2 | ACOT7 or ACOT2 | 11673457, 11454857, 10944470, 10817395
HMR_1726 | AMP + chenodeoxycholoyl-CoA + PPi <=> ATP + chenodiol + CoA | cytosol | 6.2.1.7 | SLC27A5 | 10749848, 10884298, 15026425, 438652, 6173037
HMR_1727 | AMP + chenodeoxycholoyl-CoA + PPi <=> ATP + chenodiol + CoA | endoplasmic reticulum | 6.2.1.7 | SLC27A5 | 10749848, 10884298, 15026425, 438652, 6173037
HMR_1730 | H2O + sulfochenodeoxycholate => chenodiol + H+ + sulfate | cytosol | 3.1.6.2 | STS | 1606923, 10049998
Cholest-5-Ene-3Beta, 7Alpha-Diol 3Beta-Dehydrogenase | cholest-5-ene-3beta,7alpha,24(S)-triol + NAD+ => 4-cholesten-7alpha,24(S)-diol-3-one + H+ + NADH | cytosol | 1.1.1.181 | HSD3B7 | 12679481, 11067870
Cholest-5-Ene-3Beta, 7Alpha-Diol 3Beta-Dehydrogenase | cholest-5-ene-3beta,7alpha,27-triol + NAD+ => 4-cholesten-7alpha,27-diol-3-one + H+ + NADH | cytosol | 1.1.1.181 | HSD3B7 | 12679481, 11067870
HMR_1813 | 3alpha,7alpha,12alpha,25-tetrahydroxy-5beta-cholestane-24-one + H+ + NADPH <=> 5beta-cholestane-3alpha,7alpha,12alpha,24s,25-pentol + NADP+ | endoplasmic reticulum | 1.1.1.- | HSD3B7 or DHRS2 or HTATIP2 or RDH10 or CBR4 or CTBP1 or RDH13 or BDH2 or HSD11B1L or WWOX or AKR1C1 or ADH5 or AKR1B10 or HSD17B11 or HSD17B8 or RDH14 | 9931427, 10706592
HMR_1832 | 3alpha,12alpha-dihydroxy-5beta-cholanate + ATP + CoA <=> AMP + deoxycholoyl-CoA + PPi | cytosol | 6.2.1.7 | SLC27A5 | 6639941
HMR_1833 | 3alpha,12alpha-dihydroxy-5beta-cholanate + ATP + CoA <=> AMP + deoxycholoyl-CoA + PPi | endoplasmic reticulum | 6.2.1.7 | SLC27A5 | 6639941
HMR_1844 | AMP + glycolithocholate + H+ + PPi <=> ATP + glycine + lithocholate | cytosol | 6.2.1.-, 2.3.1.65 | BAAT | 11980911
HMR_10131 | glycine + ursodeoxycholoyl-CoA => CoA + glycoursodeoxycholate | cytosol | - | - | -
Transport of Bile Acid, Glycoursodeoxycholate, Active Transport | ATP [cytosol] + glycoursodeoxycholate [cytosol] + H2O [cytosol] => ADP [cytosol] + glycoursodeoxycholate [extracellular] + H+ [cytosol] + Pi [cytosol] | several | - | ABCC3 | 19498215
UDP-Glucuronosyltransferase (UGT) cytosolic (lithocholic acid) | lithocholate + UDP-glucuronate => UDP + Lithocholic acid-24glucuronide, CDCA-24G | cytosol | 2.4.1.17 | UGT2A3 | 17058234, 23756265, 25210150
UDP-Glucuronosyltransferase (UGT) cytosolic (lithocholic acid) | lithocholate + UDP-glucuronate => UDP + Lithocholic acid-3glucuronide, CDCA-3G | cytosol | 2.4.1.17 | UGT2A3 | 17058234, 23756265, 25210150, 16749861, 10529008, 21995321
HMR_3908 | cysteine + O2 => 3-sulfinoalanine + 2 H+ | cytosol | 1.13.11.20 | CDO1 | 7524679
HMR_3910 | 3-sulfinoalanine + 2 H+ => CO2 + hypotaurine | cytosol | 4.1.1.15, 4.1.1.29 | CSAD | 1516767, 6128735, 6956856
HMR_4679 | cysteamine + O2 => H+ + hypotaurine | cytosol | 1.13.11.19 | ADO | 17153586, 17581819, 3657558
HMR_8065 | H+ + L-cysteate => CO2 + taurine | cytosol | 4.1.1.15, 4.1.1.29 | CSAD | -
HMR_10130 | taurine + ursodeoxycholoyl-CoA => CoA + tauroursodeoxycholate | cytosol | - | - | -
Transport of Bile Acid, Tauroursodeoxycholate, Active Transport | ATP [cytosol] + H2O [cytosol] + tauroursodeoxycholate [cytosol] => ADP [cytosol] + H+ [cytosol] + Pi [cytosol] + tauroursodeoxycholate [extracellular] | several | - | ABCC3 | 19498215
Aldehyde Dehydrogenase (NAD+) | 3alpha,7alpha,12alpha-trihydroxy-5beta-cholestanate + 2 H+ + NADH <=> H2O + NAD+ + 3alpha,7alpha,12alpha-trihydroxy-5beta-cholestan-27-al | cytosol | 1.2.1.3 | ALDH9A1 | 1591235
Aldehyde Dehydrogenase (NAD+) | 3alpha,7alpha,12alpha-trihydroxy-5beta-cholestanate + 2 H+ + NADH => 3alpha,7alpha,12alpha-trihydroxy-5beta-cholestan-27-al + H2O + NAD+ | mitochondria | 1.2.1.3 | ALDH1B1 or ALDH7A1 | 1591235
Formation of 7-Ketolithocholate | H+ + NADPH + O2 + Chenodeoxycholate => 2 H2O + NADP+ + 7-Ketolithocholate | cytosol | - | - | 11344576, 6631218
UDP-Glucuronosyltransferase (UGT) cytosolic (chenodeoxycholic acid) | UDP-glucuronate + Chenodeoxycholate => UDP + Chenodeoxycholic acid-24glucuronide, CDCA-24G | cytosol | 2.4.1.17 | UGT2A3 | 17058234, 23756265, 25210150
UDP-Glucuronosyltransferase (UGT) cytosolic (chenodeoxycholic acid) | UDP-glucuronate + Chenodeoxycholate => UDP + Chenodeoxycholic acid-3glucuronide, CDCA-3G | cytosol | 2.4.1.17 | UGT2A3 | 17058234, 23756265, 25210150, 16749861, 10529008
UDP-Glucuronosyltransferase (UGT) cytosolic (deoxycholic acid) | 3alpha,12alpha-dihydroxy-5beta-cholanate + UDP-glucuronate => UDP + Deoxycholic acid-24glucuronide, CDA-24G | cytosol | 2.4.1.17 | UGT2B7 | 23756265, 21995321
UDP-Glucuronosyltransferase (UGT) cytosolic (deoxycholic acid) | 3alpha,12alpha-dihydroxy-5beta-cholanate + UDP-glucuronate => UDP + Deoxycholic acid-3glucuronide, CDA-3G | cytosol | 2.4.1.17 | UGT2B7 | 23756265, 21995321
UDP-Glucuronosyltransferase (UGT) cytosolic (hyocholic acid) | UDP-glucuronate + Hyocholic acid; gamma-Muricholate => UDP + Hyocholic acid-24glucuronide, HCA-24G | cytosol | 2.4.1.17 | UGT2A3 | 10529008, 8244999, 21995321, 23756265
UDP-Glucuronosyltransferase (UGT) cytosolic (hyocholic acid) | UDP-glucuronate + Hyocholic acid; gamma-Muricholate => UDP + Hyocholic acid-6glucuronide, HCA-6G | cytosol | 2.4.1.17 | UGT2B4 | 10529008, 8244999, 23756265
UDP-Glucuronosyltransferase (UGT) cytosolic (hyodeoxycholic acid) | hyodeoxycholate + UDP-glucuronate => H+ + UDP + Hyodeoxycholic acid-24glucuronide, HDCA-24G | cytosol | 2.4.1.17 | UGT2A3 | 10529008, 8244999, 21995321, 23756265
UDP-Glucuronosyltransferase (UGT) cytosolic (hyodeoxycholic acid) | hyodeoxycholate + UDP-glucuronate => H+ + UDP + Hyodeoxycholic acid-6glucuronide, HDCA-6G | cytosol | 2.4.1.17 | UGT2A3 | 10529008, 8244999, 23756265
HMR_10128 | ATP + CoA + ursodeoxycholate => AMP + PPi + ursodeoxycholoyl-CoA | cytosol | - | - | -

Subsystem: Bile acid biosynthesis